m9-EX_glc__D_e10.0-deletion_crpContext_Model (extrevaro/e-merlin): Methionine Metabolism
Organism: Escherichia coli str. K-12 substr. MG1655
10 reactions and 13 genes.
The model file names no subsystems; reactions are grouped by the subsystem or pathway that their identifiers have in BiGG, VMH, KEGG or MetaCyc, so a group may be only a fragment of its pathway.

- S-Adenosyl-L-homocysteine + H2O -> Adenine + S-Ribosyl-L-homocysteine in the cytosol. S-adenosylhomocysteine nucleosidase (EC 3.2.2.9), encoded by mtn [b0159].
- S-Ribosyl-L-homocysteine -> 4,5-dihydroxy-2,3-pentanedione + L-Homocysteine in the cytosol. S-ribosylhomocysteine cleavage enzyme (EC 4.4.1.21), encoded by luxS [b2687].
- 4,5-dihydroxy-2,3-pentanedione -> (2R,4S)-2-methyl-2,4-dihydroxydihydrofuran-3-one in the cytosol. 4,5-dihydroxy-2,3-pentanedione cyclization (spontaneous), spontaneous (no gene).
- H2O + (2R,4S)-2-methyl-2,4-dihydroxydihydrofuran-3-one -> (2R,4S)-2-methyl-2,3,3,4-tetrahydroxytetrahydrofuran in the cytosol. (2R,4S)-2-methyl-2,3,3,4-tetrahydroxytetrahydrofuran synthesis (spontaneous), spontaneous (no gene).
- 5-Methyltetrahydrofolate + L-Homocysteine -> H+ + L-Methionine + 5,6,7,8-Tetrahydrofolate in the cytosol. Methionine synthase (EC 2.1.1.13), encoded by metE [b3829] or metH [b4019].
- ATP C10H12N5O13P3 + H2O + L-Methionine -> S-Adenosyl-L-methionine + Phosphate + Diphosphate in the cytosol. Methionine adenosyltransferase (EC 2.5.1.6), encoded by metK [b2942].
- L-Homoserine + Succinyl-CoA -> CoA + O-Succinyl-L-homoserine in the cytosol. Homoserine O-succinyltransferase (EC 2.3.1.46), encoded by metA [b4013].
- L-Cysteine + O-Succinyl-L-homoserine -> L-Cystathionine + H+ + Succinate in the cytosol. O-succinylhomoserine lyase (L-cysteine) (EC 2.5.1.48), encoded by metB [b3939].
- L-Cystathionine + H2O -> L-Homocysteine + Ammonium + Pyruvate in the cytosol. Cystathionine b-lyase (EC 4.4.1.8), encoded by malY [b1622] or metC [b3008].
- L-Methionine Sulfoxide + Reduced thioredoxin -> H2O + L-Methionine + Oxidized thioredoxin in the cytosol. L-methionine-S-oxide reductase (EC 1.8.4.13, 1.8.4.14), encoded by (trxC [b2582] and bisC [b3551]) or (trxC [b2582] and msrA [b4219]) or (bisC [b3551] and trxA [b3781]) or (trxA [b3781] and msrA [b4219]).